# Oxidative phosphorylation - Escherichia coli O26:H11 11368 (EHEC)
KEGG pathway eoj00190
Organism: Escherichia coli O26:H11 11368 (EHEC) (Prokaryotes > Bacteria > Enterobacteria > Escherichia)
The steps and any description are KEGG's general ones. This genome's genes are matched to them by orthology.
Class: Metabolism > Energy metabolism

[Reactions]
* Succinate + Quinone => Fumarate + Hydroquinone. Quinone + Succinate <=> Hydroquinone + Fumarate (R02164, EC 1.3.5.1). Catalysed by succinate dehydrogenase flavoprotein subunit: sdhA (ECO26_0784); succinate dehydrogenase iron-sulfur subunit: sdhB (ECO26_0785); succinate dehydrogenase cytochrome b subunit: sdhC (ECO26_0782); succinate dehydrogenase membrane anchor subunit: sdhD (ECO26_0783); succinate dehydrogenase flavoprotein subunit: frdA (ECO26_5323); succinate dehydrogenase iron-sulfur subunit: frdB (ECO26_5322); succinate dehydrogenase subunit C: frdC (ECO26_5321); succinate dehydrogenase subunit D: frdD (ECO26_5320).
* Ubiquinone + NADH + H+ => Ubiquinol + NAD+. Ubiquinone + NADH + H+ + 4 H+ <=> Ubiquinol + NAD+ + 4 H+ (R11945, EC 7.1.1.2). Catalysed by NADH-quinone oxidoreductase subunit A: nuoA (ECO26_3276); NADH-quinone oxidoreductase subunit B: nuoB (ECO26_3275); NADH-quinone oxidoreductase subunit E: nuoE (ECO26_3273); NADH-quinone oxidoreductase subunit F: nuoF (ECO26_3272); NADH-quinone oxidoreductase subunit G: nuoG (ECO26_3271); NADH-quinone oxidoreductase subunit H: nuoH (ECO26_3270); NADH-quinone oxidoreductase subunit I: nuoI (ECO26_3269); NADH-quinone oxidoreductase subunit J: nuoJ (ECO26_3268); NADH-quinone oxidoreductase subunit K: nuoK (ECO26_3267); NADH-quinone oxidoreductase subunit L: nuoL (ECO26_3266); NADH-quinone oxidoreductase subunit M: nuoM (ECO26_3265); NADH-quinone oxidoreductase subunit N: nuoN (ECO26_3264); NADH-quinone oxidoreductase subunit C/D: nuoC (ECO26_3274).

[Other genes on the map]
* ndh (ECO26_1442): respiratory NADH dehydrogenase 2/cupric reductase [K03885; EC 1.6.5.9]
* cyoE (ECO26_0463): protoheme IX farnesyltransferase [K02257; EC 2.5.1.141]
* cyoD (ECO26_0464): cytochrome o ubiquinol oxidase subunit IV [K02300]
* cyoC (ECO26_0465): cytochrome o ubiquinol oxidase subunit III [K02299]
* cyoB (ECO26_0466): cytochrome o ubiquinol oxidase subunit I [K02298; EC 7.1.1.3]
* cyoA (ECO26_0467): cytochrome o ubiquinol oxidase subunit II [K02297; EC 7.1.1.3]
* cydA (ECO26_0793): cytochrome d terminal oxidase subunit I [K00425; EC 7.1.1.7]
* cydB (ECO26_0794): cytochrome d terminal oxidase subunit II [K00426; EC 7.1.1.7]
* appB (ECO26_1534): cytochrome bd-II oxidase subunit II [K00426; EC 7.1.1.7]
* ybgT (ECO26_0795): conserved predicted protein [K00424; EC 7.1.1.7]
* atpA (ECO26_4844): F1 sector of membrane-bound ATP synthase, alpha subunit AtpA [K02111; EC 7.1.2.2, 7.2.2.1]
* atpD (ECO26_4846): F1 sector of membrane-bound ATP synthase, beta subunit AtpD [K02112; EC 7.1.2.2, 7.2.2.1]
* atpG (ECO26_4845): F1 sector of membrane-bound ATP synthase, gamma subunit AtpG [K02115]
* atpH (ECO26_4843): F1 sector of membrane-bound ATP synthase, delta subunit AtpH [K02113]
* atpC (ECO26_4847): F1 sector of membrane-bound ATP synthase, epsilon subunit AtpC [K02114]
* atpB (ECO26_4840): F0 sector of membrane-bound ATP synthase, subunit a AtpB [K02108]
* atpF (ECO26_4842): F0 sector of membrane-bound ATP synthase, subunit b AtpF [K02109]
* atpE (ECO26_4841): F0 sector of membrane-bound ATP synthase, subunit c AtpE [K02110]
* ppa (ECO26_5394): inorganic pyrophosphatase Ppa [K01507; EC 3.6.1.1]
* ppk (ECO26_3548): polyphosphate kinase Ppk [K00937; EC 2.7.4.1]

[Modules complete in this genome]
* Fumarate reductase, prokaryotes (M00150)
* Cytochrome bd ubiquinol oxidase (M00153)
* NADH:quinone oxidoreductase, prokaryotes (M00144)
* Succinate dehydrogenase, prokaryotes (M00149)
* Cytochrome o ubiquinol oxidase (M00417)
* F-type ATPase, prokaryotes and chloroplasts (M00157)
